One subsystem of AGORA2 Streptococcus parauberis KCTC 11537, a genome-scale metabolic model of Streptococcus parauberis KCTC 11537, version 2.01: 18 reactions and 2 genes.

reaction | equation | compartment | EC | gene rule | PMID
Hydrolysis of L-alanyl-L-aspartate | L-alanyl-L-aspartate + H2O ⇌ L-alanine + L-aspartate | cytosol | 3.4.11.23 | g.3766.peg.962 or g.3766.peg.446 | -
Hydrolysis of L-alanyl-L-glutamine | L-alanyl-L-glutamine + H2O ⇌ L-alanine + L-glutamine | cytosol | 3.4.11.23 | g.3766.peg.962 or g.3766.peg.446 | -
Hydrolysis of L-alanyl-L-glutamate | L-alanyl-L-glutamate + H2O ⇌ L-alanine + L-glutamate | cytosol | 3.4.11.23 | g.3766.peg.962 or g.3766.peg.446 | -
Hydrolysis of L-alanylglycine | L-alanylglycine + H2O ⇌ L-alanine + Glycine | cytosol | 3.4.11.23 | g.3766.peg.962 or g.3766.peg.446 | -
Hydrolysis of L-alanyl-L-histidine | L-alanyl-L-histidine + H2O ⇌ L-alanine + L-histidine | cytosol | 3.4.11.23 | g.3766.peg.962 or g.3766.peg.446 | -
Hydrolysis of L-alanyl-L-leucine | L-alanyl-L-leucine + H2O ⇌ L-alanine + L-leucine | cytosol | 3.4.11.23 | g.3766.peg.962 or g.3766.peg.446 | -
Hydrolysis of L-alanyl-L-threonine | L-alanyl-L-threonine + H2O ⇌ L-alanine + L-threonine | cytosol | 3.4.11.23 | g.3766.peg.962 or g.3766.peg.446 | -
Hydrolysis of L-methionyl-L-alanine | H2O + L-methionyl-L-alanine ⇌ L-alanine + L-methionine | cytosol | 3.4.11.23 | g.3766.peg.962 or g.3766.peg.446 | -
Hydrolysis of Glycyl-L-methionine | Glycyl-L-methionine + H2O ⇌ Glycine + L-methionine | cytosol | 3.4.11.23 | g.3766.peg.962 or g.3766.peg.446 | -
Hydrolysis of Glycyl-L-asparagine | Glycyl-L-asparagine + H2O ⇌ L-asparagine + Glycine | cytosol | 3.4.11.23 | g.3766.peg.962 or g.3766.peg.446 | -
Hydrolysis of Glycyl-L-aspartate | Glycyl-L-aspartate + H2O ⇌ L-aspartate + Glycine | cytosol | 3.4.11.23 | g.3766.peg.962 or g.3766.peg.446 | -
Hydrolysis of Glycyl-L-glutamine | Glycyl-L-glutamine + H2O ⇌ L-glutamine + Glycine | cytosol | 3.4.11.23 | g.3766.peg.962 or g.3766.peg.446 | -
Hydrolysis of Glycyl-L-glutamate | Glycyl-L-glutamate + H2O ⇌ L-glutamate + Glycine | cytosol | 3.4.11.23 | g.3766.peg.962 or g.3766.peg.446 | -
Hydrolysis of Glycylleucine | Glycylleucine + H2O ⇌ Glycine + L-leucine | cytosol | 3.4.11.2 | g.3766.peg.962 or g.3766.peg.446 | -
Hydrolysis of Glycylphenylalanine | Glycylphenylalanine + H2O ⇌ Glycine + L-phenylalanine | cytosol | 3.4.11.2 | g.3766.peg.962 or g.3766.peg.446 | -
Hydrolysis of Prolylglycine | Glycylproline + H2O ⇌ Glycine + L-proline | cytosol | 3.4.13.18 | g.3766.peg.962 or g.3766.peg.446 | -
Hydrolysis of Glycyl-L-tyrosine | Glycyl-L-tyrosine + H2O ⇌ Glycine + L-tyrosine | cytosol | 3.4.11.23 | g.3766.peg.962 or g.3766.peg.446 | -
Gly-Cys aminopeptidase | Gly-Cys + H2O → L-cysteine + Glycine | cytosol | - | g.3766.peg.962 or g.3766.peg.446 | -

Genes: g.3766.peg.962, g.3766.peg.446

Subsystem: Peptide metabolism